A KEGG organism pathway
Organism: Pseudoalteromonas sp. NC201 (Prokaryotes > Bacteria > other Gammaproteobacteria > Pseudoalteromonas)
Projected from a reference pathway through KEGG orthologs, so not all of it need apply to this organism.

Interactions and regulation (reference wiring, genes placed by orthology):
- Key: -> activation, -| inhibition, => induced expression, =| repressed expression, --- binding, -+- dissociation, ..> indirect effect, -/- lost interaction, ... state change.
- qseE -> qseF (phosphorylation)
- PNC201_00670 [crp] => zur2/zur1

Genes:
- hfq (PNC201_03200): RNA-binding protein Hfq [K03666]
- trpE (PNC201_09760): Anthranilate synthase component 1 [K01657; EC 4.1.3.27]
- trpG2 (PNC201_16110): Anthranilate synthase component 2 [K01658; EC 4.1.3.27]
- trpG1 (PNC201_09765): Anthranilate synthase component 2 [K01658; EC 4.1.3.27]
- lasA (PNC201_03050): Protease LasA precursor [K08642; EC 3.4.24.-]
- aroH (PNC201_19600): Phospho-2-dehydro-3-deoxyheptonate aldolase [K01626; EC 2.5.1.54]
- qseE (PNC201_22160): Sensor histidine kinase QseE [K07711; EC 2.7.13.3]
- qseF (PNC201_22150): Transcriptional regulatory protein QseF [K07715]
- kdpE2 (PNC201_18370): KDP operon transcriptional regulatory protein KdpE [K07667]
- PNC201_22925: hypothetical protein [K01999]
- PNC201_00785: hypothetical protein [K01999]
- PNC201_19290: Inclusion body protein [K20275]
- PNC201_18240: Cadherin domain protein [K20276]
- pknD (PNC201_22055): Serine/threonine-protein kinase PknD [K20276]
- fadD (PNC201_19260): Long-chain-fatty-acid--CoA ligase [K01897; EC 6.2.1.3]
- lcfB (PNC201_05870): Long-chain-fatty-acid--CoA ligase [K01897; EC 6.2.1.3]
- PNC201_20925: Long-chain-fatty-acid--CoA ligase FadD15 [K01897; EC 6.2.1.3]
- PNC201_00670: Cyclic nucleotide-binding domain protein [K10914]
- zur2 (PNC201_15880): Zinc uptake regulation protein [K09823]
- zur1 (PNC201_14210): Zinc uptake regulation protein [K09823]
- ribA (PNC201_12910): GTP cyclohydrolase-2 [K01497; EC 3.5.4.25]
- ribD (PNC201_13365): Riboflavin biosynthesis protein RibD [K11752; EC 3.5.4.26, 1.1.1.193]
- PNC201_18835: hypothetical protein [K09936]
- yidC (PNC201_17905): Membrane protein insertase YidC [K03217]
- bprV (PNC201_02115): Extracellular basic protease precursor [K14645; EC 3.4.21.-]
- PNC201_21825: Extracellular serine proteinase precursor [K14645; EC 3.4.21.-]
- apr1 (PNC201_17705): Subtilisin DY [K14645; EC 3.4.21.-]
- apr2 (PNC201_18740): Subtilisin DY [K14645; EC 3.4.21.-]
- PNC201_01510: preprotein translocase subunit SecE [K03073]
- secG (PNC201_10390): Protein-export membrane protein SecG [K03075]
- PNC201_16695: preprotein translocase subunit SecY [K03076]
- PNC201_15465: preprotein translocase subunit YajC [K03210]
- PNC201_02635: preprotein translocase subunit SecA [K03070; EC 7.4.2.8]
- ftsY (PNC201_15310): Signal recognition particle receptor FtsY [K03110]
- secB (PNC201_14775): Protein-export protein SecB [K03071]
- ffh (PNC201_11835): Signal recognition particle protein [K03106; EC 3.6.5.4]
- PNC201_17645: hypothetical protein [K20483; EC 3.13.2.4]
- PNC201_17650: Lanthionine synthetase C-like protein [K20484; EC 3.13.2.4]

The pathway described above: Quorum sensing - Pseudoalteromonas sp. NC201
KEGG pathway psen02024
Class: Cellular Processes > Cellular community - prokaryotes
